Nitrogen metabolism in an organism or community that the file does not name
Subsystem of Model Exported from COBRA Toolbox (emilpaulitz/PCM), a genome-scale metabolic model of an organism or community that the file does not name. It holds 8 reactions and 9 genes.

reaction | equation | compartment | EC | gene rule | PMID
R00021: L-glutamate:ferredoxin oxidoreductase (transaminating) | alpha-Ketoglutarate, 2-Oxoglutarate + Glutamine + 2 H+, proton + 2 Reduced ferredoxin => 2 Glutamate + 2 Oxidized ferredoxin | chloroplast | 1.4.7.1 | EZV62_005103 or EZV62_006159 or lcl_VAHF01000002.1_prot_TXG70168.1_2025 or lcl_VAHF01000002.1_prot_TXG71224.1_3081 | -
R00243: L-glutamate:NAD+ oxidoreductase (deaminating) | H2O, water + NAD+ + Glutamate <=> NADH + Ammonia + alpha-Ketoglutarate, 2-Oxoglutarate + H+, proton | chloroplast | 1.4.1.14, 1.4.1.2, 1.4.1.3 | lcl_VAHF01000002.1_prot_TXG71224.1_3081 | -
R00093: L-glutamate:NAD+ oxidoreductase (transaminating) | NADH + alpha-Ketoglutarate, 2-Oxoglutarate + Glutamine + H+, proton => NAD+ + 2 Glutamate | chloroplast | 1.4.1.14 | lcl_VAHF01000002.1_prot_TXG71224.1_3081 | -
R00114: L-glutamate:NADP+ oxidoreductase (transaminating) | NADPH + alpha-Ketoglutarate, 2-Oxoglutarate + Glutamine + H+, proton => NADP+ + 2 Glutamate | chloroplast | 1.4.1.13 | lcl_VAHF01000002.1_prot_TXG71224.1_3081 | -
R01395: ATP:carbamate phosphotransferase | Adenosine 5-triphosphate + Carbamate <=> Adenosine 5-diphosphate + H+, proton + Carbamoyl phosphate | chloroplast | 6.3.5.5 | EZV62_000265 or lcl_VAHF01000001.1_prot_TXG73923.1_2502 | -
R10092: carbonate hydro-lyase (carbon-dioxide-forming) | H+, proton + Bicarbonate <=> H2O, water + CO2, carbon dioxide | chloroplast | 4.2.1.1 | EZV62_019264 or EZV62_019920 | -
R00149: carbon-dioxide:ammonia ligase (ADP-forming,carbamate-phosphorylating) | H2O, water + 2 Adenosine 5-triphosphate + CO2, carbon dioxide + Ammonia => 2 Adenosine 5-diphosphate + Orthophosphate + 3 H+, proton + Carbamoyl phosphate | chloroplast | 6.3.4.16 | lcl_VAHF01000001.1_prot_TXG73923.1_2502 | -
R03546: carbamate hydro-lyase; | H+, proton + Bicarbonate + Cyanate => CO2, carbon dioxide + Carbamate | chloroplast | 4.2.1.104 | Potri.010G068200 | -